One carbon pool by folate in an organism or community that the file does not name
Subsystem of 2025-01-21-gap-filled-all-independent (C-CoMP-STC/GEM-mit1002), a genome-scale metabolic model of an organism or community that the file does not name. It holds 10 reactions and 6 genes.
The model file names no subsystems; reactions are grouped by the subsystem or pathway that their identifiers have in BiGG, VMH, KEGG or MetaCyc, so a group may be only a fragment of its pathway.

- NADP + 5-Methyltetrahydrofolate <=> NADPH + H+ + 5-10-Methylenetetrahydrofolate in the cytosol. 5-methyltetrahydrofolate:NADP+ oxidoreductase (EC 1.5.1.20), encoded by 3550_gene.
- NADP + 5-10-Methylenetetrahydrofolate <=> NADPH + 5-10-Methenyltetrahydrofolate in the cytosol. 5,10-methylenetetrahydrofolate:NADP+ oxidoreductase (EC 1.5.1.5), encoded by 2671_gene.
- H2O + 5-10-Methenyltetrahydrofolate <=> H+ + 10-Formyltetrahydrofolate in the cytosol. 5,10-Methenyltetrahydrofolate 5-hydrolase(decyclizing) (EC 3.5.4.9), encoded by 2671_gene.
- 2 H+ + Tetrahydrofolate + N-Formyl-GAR <=> H2O + 5-10-Methenyltetrahydrofolate + GAR in the cytosol. rxn03005 (EC 2.1.2.2), encoded by 2135_gene.
- NAD + 5-Methyltetrahydrofolate <=> NADH + H+ + 5-10-Methylenetetrahydrofolate in the cytosol. 5-methyltetrahydrofolate:NAD+ oxidoreductase (EC 1.5.1.20), encoded by 3550_gene.
- ATP + 5-Formyltetrahydrofolate => ADP + Phosphate + 5-10-Methenyltetrahydrofolate in the cytosol. 5-Formyltetrahydrofolate cyclo-ligase (ADP-forming) (EC 6.3.3.2), encoded by 2888_gene.
- L-Glutamate + 5-Formyltetrahydrofolate => H+ + Tetrahydrofolate + N-Formyl-L-glutamate in the cytosol. 5-Formyltetrahydrofolate:L-glutamate N-formiminotransferase (EC 2.1.2.5), no gene assigned. Closed in the default model.
- NADP + Tetrahydrofolate <=> NADPH + H+ + Dihydrofolate in the cytosol. 5,6,7,8-Tetrahydrofolate:NADP+ oxidoreductase (EC 1.5.1.3), encoded by 3637_gene or 604_gene.
- NADP + Dihydrofolate <=> NADPH + H+ + Folate in the cytosol. Dihydrofolate:NADP+ oxidoreductase (EC 1.5.1.3), encoded by 3637_gene or 604_gene.
- ATP + Formate + Tetrahydrofolate => ADP + Phosphate + 10-Formyltetrahydrofolate in the cytosol. Formate:tetrahydrofolate ligase (ADP-forming) (EC 6.3.4.3), no gene assigned. Closed in the default model.

Genes: 3550_gene, 2671_gene, 2888_gene, 2135_gene, 3637_gene, 604_gene